16bestgem Ectocarpus sp7: UDP-alpha-D-glucuronate biosynthesis (from myo-inositol)
Organism: Ectocarpus
3 reactions and 2 genes.

- H+ + α-D-glucuronate 1-phosphate + UTP <-> UDP-α-D-glucuronate + diphosphate in the cytosol. glucuronate-1-phosphate uridylyltransferase, encoded by Ec_05_002180_1.
- dioxygen + myo-inositol -> aldehydo-D-glucuronate + H2O + H+ in the cytosol. myo-Inositol:oxygen oxidoreductase, encoded by Ec_09_002570_1.
- D-glucopyranuronate <-> aldehydo-D-glucuronate in the cytosol. RXN-14693, no gene assigned.

Genes: Ec_05_002180_1, Ec_09_002570_1